Cardiolipin Biosynthesis CL(14:1(9Z)/18:3(9Z,12Z,15Z)/20:4(5Z,8Z,11Z,14Z)/20:4(8Z,11Z,14Z,17Z)) (SMP0097599, PW098622)

Organism: Drosophila melanogaster
Category: Metabolite Pathway / Metabolic

Description
Cardiolipin (CL) is an important component of the inner mitochondrial membrane where it constitutes about 20% of the total lipid composition. It is essential for the optimal function of numerous enzymes that are involved in mitochondrial energy metabolism (Wikipedia). Cardiolipin biosynthesis occurs mainly in the mitochondria, but there also exists an alternative synthesis route for CDP-diacylglycerol that takes place in the endoplasmic reticulum. This second route may supplement this pathway. All membrane-localized enzymes are coloured dark green in the image. First, dihydroxyacetone phosphate (or glycerone phosphate) from glycolysis is used by the cytosolic enzyme glycerol-3-phosphate dehydrogenase [NAD(+)] to synthesize sn-glycerol 3-phosphate. Second, the mitochondrial outer membrane enzyme glycerol-3-phosphate acyltransferase esterifies an acyl-group to the sn-1 position of sn-glycerol 3-phosphate to form 1-acyl-sn-glycerol 3-phosphate (lysophosphatidic acid or LPA). Third, the enzyme 1-acyl-sn-glycerol-3-phosphate acyltransferase converts LPA into phosphatidic acid (PA or 1,2-diacyl-sn-glycerol 3-phosphate) by esterifying an acyl-group to the sn-2 position of the glycerol backbone. PA is then transferred to the inner mitochondrial membrane to continue cardiolipin synthesis. Fourth, magnesium-dependent phosphatidate cytidylyltransferase catalyzes the conversion of PA into CDP-diacylglycerol. Fifth, CDP-diacylglycerol--glycerol-3-phosphate 3-phosphatidyltransferase synthesizes phosphatidylglycerophosphate (PGP). Sixth, phosphatidylglycerophosphatase and protein-tyrosine phosphatase dephosphorylates PGP to form phosphatidylglycerol (PG). Last, cardiolipin synthase catalyzes the synthesis of cardiolipin by transferring a phosphatidyl group from a second CDP-diacylglycerol to PG. It requires a divalent metal cation cofactor.

Reactions and transport
1. NADH + Dihydroxyacetone phosphate + Hydrogen Ion => NAD + Glycerol 3-phosphate; enzyme: Glycerol-3-phosphate dehydrogenase [NAD(+)], cytoplasmic (Gpdh)
2. Myristoleoyl-CoA + Glycerol 3-phosphate => Coenzyme A + LPA(14:1(9Z)/0:0); enzyme: BcDNA.GH07066 (mino)
3. alpha-Linolenoyl-CoA + LPA(14:1(9Z)/0:0) => Coenzyme A + PA(14:1(9Z)/18:3(9Z,12Z,15Z)); enzyme: 1-acyl-sn-glycerol-3-phosphate acyltransferase (Agpat1)
4. Transport: PA(14:1(9Z)/18:3(9Z,12Z,15Z)) [Mitochondrial Outer Membrane] => PA(14:1(9Z)/18:3(9Z,12Z,15Z)) [Mitochondrial Inner Membrane]
5. Cytidine triphosphate + PA(14:1(9Z)/18:3(9Z,12Z,15Z)) => CDP-DG(14:1(9Z)/18:3(9Z,12Z,15Z)) + Pyrophosphate; enzyme: Phosphatidate cytidylyltransferase (CdsA-RA); EC 2.7.7.41
6. CDP-DG(14:1(9Z)/18:3(9Z,12Z,15Z)) + Glycerol 3-phosphate => Cytidine monophosphate + PGP(14:1(9Z)/18:3(9Z,12Z,15Z)); enzyme: CDP-diacylglycerol--glycerol-3-phosphate 3-phosphatidyltransferase (PL D); EC 2.7.8.5
7. Water + PGP(14:1(9Z)/18:3(9Z,12Z,15Z)) => PG(14:1(9Z)/18:3(9Z,12Z,15Z)) + Phosphate; enzyme: Phosphatidylglycerophosphatase and protein-tyrosine phosphatase 1 (PTPMT1)
8. PG(14:1(9Z)/18:3(9Z,12Z,15Z)) + CDP-DG(20:4(5Z,8Z,11Z,14Z)/20:4(8Z,11Z,14Z,17Z)) => Cytidine monophosphate + CL(14:1(9Z)/18:3(9Z,12Z,15Z)/20:4(5Z,8Z,11Z,14Z)/20:4(8Z,11Z,14Z,17Z)); enzyme: Probable cardiolipin synthase (CMP-forming) (CLS)

Linked pathways
Glycolysis via Dihydroxyacetone phosphate

Proteins
Phosphatidate cytidylyltransferase (CdsA-RA, B6IDT4); BcDNA.GH07066 (mino, Q9Y137); 1-acyl-sn-glycerol-3-phosphate acyltransferase (Agpat1, Q9VYJ4); Glycerol-3-phosphate dehydrogenase [NAD(+)], cytoplasmic (Gpdh, Q9VML0); CDP-diacylglycerol--glycerol-3-phosphate 3-phosphatidyltransferase (PL D, Q9VE36); Phosphatidylglycerophosphatase and protein-tyrosine phosphatase 1 (PTPMT1, Q9VCI6); Probable cardiolipin synthase (CMP-forming) (CLS, Q9VBN4)

Metabolites
CDP-DG(14:1(9Z)/18:3(9Z,12Z,15Z)); CDP-DG(20:4(5Z,8Z,11Z,14Z)/20:4(8Z,11Z,14Z,17Z)); CL(14:1(9Z)/18:3(9Z,12Z,15Z)/20:4(5Z,8Z,11Z,14Z)/20:4(8Z,11Z,14Z,17Z)); Coenzyme A; Cytidine monophosphate; Cytidine triphosphate; Dihydroxyacetone phosphate; Glycerol 3-phosphate; Hydrogen Ion; LPA(14:1(9Z)/0:0); Myristoleoyl-CoA; NAD; NADH; PA(14:1(9Z)/18:3(9Z,12Z,15Z)); PG(14:1(9Z)/18:3(9Z,12Z,15Z)); PGP(14:1(9Z)/18:3(9Z,12Z,15Z)); Phosphate; Pyrophosphate; Water; alpha-Linolenoyl-CoA

References
PMID 21676256, PMID 22409430, PMID 21985965, PMID 10731132, PMID 12537568, PMID 12537572